A KEGG organism pathway
Organism: Undibacterium sp. KW1 (Prokaryotes > Bacteria > Betaproteobacteria > Undibacterium)
Projected from a reference pathway through KEGG orthologs, so not all of it need apply to this organism.
Only part of this genome's gene assignments is listed here. (part 5 of 8)

[Reaction sequence 73]
5. 2-Amino-3-oxo-4-phosphonooxybutyrate <=> 3-Amino-2-oxopropyl phosphate. 2-Amino-3-oxo-4-phosphonooxybutyrate <=> 3-Amino-2-oxopropyl phosphate + CO2 (R07406, EC 1.1.1.262). Catalysed by 4-hydroxythreonine-4-phosphate dehydrogenase: pdxA.
6. 3-Amino-2-oxopropyl phosphate <=> Pyridoxine phosphate. 3-Amino-2-oxopropyl phosphate + 1-Deoxy-D-xylulose 5-phosphate <=> Pyridoxine phosphate + Orthophosphate + 2 H2O (R05838, EC 2.6.99.2). Catalysed by pyridoxine 5-phosphate synthase: pdxJ (UNDKW_1968), pdxJ (UNDKW_5387).
7. Pyridoxine phosphate <=> Pyridoxal phosphate. Pyridoxine phosphate + Oxygen <=> Hydrogen peroxide + Pyridoxal phosphate (R00278, EC 1.4.3.5). Catalysed by pyridoxamine 5'-phosphate oxidase: pdxH (UNDKW_1246).

[Reaction sequence 74 (genes listed for only part of it)]
1. UDP <=> dUDP. Reaction R02018 (nrdA, UNDKW_4633, nrdB), as in step 7 of reaction sequence 15.
2. dUDP <=> dUTP. Reaction R02331 (ndk), as in step 8 of reaction sequence 15.
3. dUTP <=> dUMP. dUTP + H2O <=> dUMP + Diphosphate (R02100, EC 3.6.1.23). Catalysed by dUTP diphosphatase: dnaS (UNDKW_1796).
4. dUMP <=> dTMP. dUMP + 5,10-Methylenetetrahydrofolate <=> Dihydrofolate + dTMP (R02101, EC 2.1.1.45). Catalysed by thymidylate synthase: thyA (UNDKW_2654).
5. dTMP <=> dTDP. Reaction R02094.
6. dTDP <=> dTTP. ATP + dTDP <=> ADP + dTTP (R02093, EC 2.7.4.6). Catalysed by nucleoside-diphosphate kinase: ndk.

[Reaction sequence 75 (genes listed for only part of it)]
1. L-Tryptophan <=> L-Formylkynurenine. L-Tryptophan + Oxygen <=> L-Formylkynurenine (R00678, EC 1.13.11.11). Catalysed by tryptophan 2,3-dioxygenase: kynA (UNDKW_1683).
2. L-Formylkynurenine <=> L-Kynurenine. Reaction R01959.
3. L-Kynurenine <=> 3-Hydroxy-L-kynurenine. Reaction R01960.
4. 3-Hydroxy-L-kynurenine <=> 3-Hydroxyanthranilate. 3-Hydroxy-L-kynurenine + H2O <=> 3-Hydroxyanthranilate + L-Alanine (R02668, EC 3.7.1.3). Catalysed by kynureninase: kynU (UNDKW_1684).
5. 3-Hydroxyanthranilate <=> 2-Amino-3-carboxymuconate semialdehyde. Reaction R02665.
6. 2-Amino-3-carboxymuconate semialdehyde <=> Quinolinate. Quinolinate + H2O <=> 2-Amino-3-carboxymuconate semialdehyde (R04293). Non-enzymatic.
7. Quinolinate <=> Nicotinate D-ribonucleotide. Reaction R03348 (nadC), as in step 3 of reaction sequence 29.
8. Nicotinate D-ribonucleotide <=> Deamino-NAD+. Reaction R03005 (nadD, UNDKW_0252), as in step 4 of reaction sequence 29.
9. Deamino-NAD+ <=> NAD+. Reaction R00257 (UNDKW_0250, nadE), as in step 5 of reaction sequence 29.

[Reaction sequence 76 (genes listed for only part of it)]
1. Sedoheptulose 7-phosphate <=> D-glycero-beta-D-manno-Heptose 7-phosphate (R05645, EC 5.3.1.28). Catalysed by D-sedoheptulose 7-phosphate isomerase: gmhA (UNDKW_5250).
2. D-glycero-beta-D-manno-Heptose 7-phosphate <=> D-glycero-beta-D-manno-Heptose 1,7-bisphosphate. ATP + D-glycero-beta-D-manno-Heptose 7-phosphate <=> ADP + D-glycero-beta-D-manno-Heptose 1,7-bisphosphate (R05646, EC 2.7.1.167). Catalysed by D-glycero-beta-D-manno-heptose-7-phosphate kinase: waaE (UNDKW_3493).
3. D-glycero-beta-D-manno-Heptose 1,7-bisphosphate <=> D-glycero-beta-D-manno-Heptose 1-phosphate. D-glycero-beta-D-manno-Heptose 1,7-bisphosphate + H2O <=> D-glycero-beta-D-manno-Heptose 1-phosphate + Orthophosphate (R05647, EC 3.1.3.82). Catalysed by D-glycero-D-manno-heptose 1,7-bisphosphate phosphatase: UNDKW_1193.
4. D-glycero-beta-D-manno-Heptose 1-phosphate <=> ADP-D-glycero-beta-D-manno-heptose. ATP + D-glycero-beta-D-manno-Heptose 1-phosphate <=> Diphosphate + ADP-D-glycero-beta-D-manno-heptose (R05644, EC 2.7.7.70). Catalysed by D-glycero-beta-D-manno-heptose 1-phosphate adenylyltransferase: UNDKW_5022.
5. ADP-D-glycero-beta-D-manno-heptose <=> ADP-L-glycero-beta-D-manno-heptose. Reaction R05176.

[Reaction sequence 77 (genes listed for only part of it)]
1. Nitrate <=> Nitrite. Reaction R00798 (narG, narH, narI), as in step 1 of reaction sequence 51.
2. Nitrite <=> Nitric oxide. Nitric oxide + H2O + Ferricytochrome c <=> Nitrite + Ferrocytochrome c + H+ (R00783, EC 1.7.2.1). Catalysed by nitrite reductase (NO-forming): UNDKW_1426. Alternatively: Nitric oxide + H2O + Oxidized azurin <=> Nitrite + Reduced azurin + H+ (R00785, EC 1.7.2.1). Catalysed by nitrite reductase (NO-forming): UNDKW_1426.
3. Nitric oxide <=> Nitrous oxide. 2 Nitric oxide + 2 Ferrocytochrome c + 2 H+ <=> Nitrous oxide + 2 Ferricytochrome c + H2O (R00294, EC 1.7.2.5). Catalysed by nitric oxide reductase subunit B: UNDKW_1428.
4. Nitrous oxide <=> Nitrogen. Reaction R02804.

[Reaction sequence 78 (genes listed for only part of it)]
1. Acetyl-CoA <=> Acetoacetyl-CoA. Reaction R00238 (UNDKW_2691, UNDKW_3162, UNDKW_5401, phbA, UNDKW_0743), as in step 28 of reaction sequence 2.
2. Acetoacetyl-CoA + Acetyl-CoA <=> (S)-3-Hydroxy-3-methylglutaryl-CoA. Reaction R01978.
3. (S)-3-Hydroxy-3-methylglutaryl-CoA <=> Acetoacetate + Acetyl-CoA. Reaction R01360 (UNDKW_4132, hmgcL), as in step 8 of reaction sequence 71.
4. Acetoacetate <=> (R)-3-Hydroxybutanoate. (R)-3-Hydroxybutanoate + NAD+ <=> Acetoacetate + NADH + H+ (R01361, EC 1.1.1.30). Catalysed by 3-hydroxybutyrate dehydrogenase: UNDKW_2996, bdhA (UNDKW_4757).
5. From the product of step 3: Acetoacetate <=> Acetone. Acetoacetate <=> Acetone + CO2 (R01366, EC 4.1.1.4). Catalysed by acetoacetate decarboxylase: adc2 (UNDKW_4756).

[Reaction sequence 79]
1. Hydroxyproline <=> cis-4-Hydroxy-D-proline (R03296, EC 5.1.1.8). Catalysed by 4-hydroxyproline epimerase: UNDKW_3462.
2. cis-4-Hydroxy-D-proline <=> 1-Pyrroline-4-hydroxy-2-carboxylate. cis-4-Hydroxy-D-proline + Acceptor <=> 1-Pyrroline-4-hydroxy-2-carboxylate + Reduced acceptor (R11428, EC 1.5.99.-). Catalysed by D-hydroxyproline dehydrogenase subunit alpha: UNDKW_2337; D-hydroxyproline dehydrogenase subunit gamma: soxA (UNDKW_2336).
3. 1-Pyrroline-4-hydroxy-2-carboxylate <=> 2,5-Dioxopentanoate. 1-Pyrroline-4-hydroxy-2-carboxylate + H2O <=> 2,5-Dioxopentanoate + Ammonia (R02280, EC 3.5.4.22). Catalysed by 1-pyrroline-4-hydroxy-2-carboxylate deaminase: UNDKW_2334.
4. 2,5-Dioxopentanoate <=> 2-Oxoglutarate. 2,5-Dioxopentanoate + NADP+ + H2O <=> 2-Oxoglutarate + NADPH + H+ (R00264, EC 1.2.1.26). Catalysed by 2,5-dioxopentanoate dehydrogenase: UNDKW_0266.

[Reaction sequence 80 (genes listed for only part of it)]
1. D-Glucose 1-phosphate <=> CDP-glucose. CTP + D-Glucose 1-phosphate <=> Diphosphate + CDP-glucose (R00956, EC 2.7.7.33). Catalysed by glucose-1-phosphate cytidylyltransferase: rfbF (UNDKW_2249).
2. CDP-glucose <=> CDP-4-dehydro-6-deoxy-D-glucose. CDP-glucose <=> CDP-4-dehydro-6-deoxy-D-glucose + H2O (R02426, EC 4.2.1.45). Catalysed by CDP-glucose 4,6-dehydratase: rfbG (UNDKW_2250).
3. CDP-4-dehydro-6-deoxy-D-glucose <=> CDP-4-dehydro-3,6-dideoxy-D-glucose. CDP-4-dehydro-3,6-dideoxy-D-glucose + NAD+ + H2O <=> CDP-4-dehydro-6-deoxy-D-glucose + NADH + H+ (R03391, EC 1.17.1.1). Catalysed by CDP-4-dehydro-6-deoxyglucose reductase, E3: UNDKW_1347. Alternatively: CDP-4-dehydro-3,6-dideoxy-D-glucose + NADP+ + H2O <=> CDP-4-dehydro-6-deoxy-D-glucose + NADPH + H+ (R03392, EC 1.17.1.1). Catalysed by CDP-4-dehydro-6-deoxyglucose reductase, E3: UNDKW_1347.
4. CDP-4-dehydro-3,6-dideoxy-D-glucose <=> CDP-abequose. Reaction R08711.

[Reaction sequence 81 (genes listed for only part of it)]
1. Tetrahydrofolate <=> 5,10-Methylenetetrahydrofolate. Reaction R00945 (glyA1), as in step 1 of reaction sequence 69.
2. 5,10-Methylenetetrahydrofolate <=> 5,10-Methenyltetrahydrofolate. 5,10-Methylenetetrahydrofolate + NADP+ <=> 5,10-Methenyltetrahydrofolate + NADPH (R01220, EC 1.5.1.5). Catalysed by methylenetetrahydrofolate dehydrogenase (NADP+) / methenyltetrahydrofolate cyclohydrolase: folD (UNDKW_1317).
3. 5,10-Methenyltetrahydrofolate <=> 10-Formyltetrahydrofolate. 5,10-Methenyltetrahydrofolate + H2O <=> 10-Formyltetrahydrofolate + H+ (R01655, EC 3.5.4.9). Catalysed by methylenetetrahydrofolate dehydrogenase (NADP+) / methenyltetrahydrofolate cyclohydrolase: folD.
4. 10-Formyltetrahydrofolate <=> Tetrahydrofolate. Reaction R00943.

[Reaction sequence 82 (genes listed for only part of it)]
1. Pyruvate <=> (R)-2-Methylmalate. Reaction R07399.
2. (R)-2-Methylmalate <=> 2-Methylmaleate. (R)-2-Methylmalate <=> 2-Methylmaleate + H2O (R03896, EC 4.2.1.35). Catalysed by 3-isopropylmalate/(R)-2-methylmalate dehydratase large subunit: leuC; 3-isopropylmalate/(R)-2-methylmalate dehydratase small subunit: leuD.
3. 2-Methylmaleate <=> D-erythro-3-Methylmalate. 2-Methylmaleate + H2O <=> D-erythro-3-Methylmalate (R03898, EC 4.2.1.35). Catalysed by 3-isopropylmalate/(R)-2-methylmalate dehydratase large subunit: leuC; 3-isopropylmalate/(R)-2-methylmalate dehydratase small subunit: leuD.
4. D-erythro-3-Methylmalate <=> 2-Oxobutanoate. 2-Oxobutanoate + CO2 + NADH + H+ <=> D-erythro-3-Methylmalate + NAD+ (R00994, EC 1.1.1.85). Catalysed by 3-isopropylmalate dehydrogenase: leuB.

[Reaction sequence 83 (genes listed for only part of it)]
1. UDP-glucose <=> UDP-glucuronate. UDP-glucose + H2O + 2 NAD+ <=> UDP-glucuronate + 2 NADH + 2 H+ (R00286, EC 1.1.1.22). Catalysed by UDPglucose 6-dehydrogenase: udg2 (UNDKW_3494).
2. UDP-glucuronate <=> UDP-L-Ara4O. Reaction R07658.
3. UDP-L-Ara4O <=> UDP-L-Ara4N. Reaction R07659.
4. UDP-L-Ara4N <=> UDP-L-Ara4FN. Reaction R07660.
5. UDP-L-Ara4FN <=> Undecaprenyl phosphate alpha-L-Ara4FN. UDP-L-Ara4FN + di-trans,poly-cis-Undecaprenyl phosphate <=> Undecaprenyl phosphate alpha-L-Ara4FN + UDP (R07661, EC 2.4.2.53). Catalysed by undecaprenyl-phosphate 4-deoxy-4-formamido-L-arabinose transferase: UNDKW_2394.
6. Undecaprenyl phosphate alpha-L-Ara4FN <=> Undecaprenyl phosphate alpha-L-Ara4N. Undecaprenyl phosphate alpha-L-Ara4FN + H2O <=> Undecaprenyl phosphate alpha-L-Ara4N + Formate (R07662, EC 3.5.1.-). Catalysed by undecaprenyl phosphate-alpha-L-ara4FN deformylase: UNDKW_2391.

[Reaction sequence 84 (genes listed for only part of it)]
1. 5-(2-Hydroxyethyl)-4-methylthiazole <=> 4-Methyl-5-(2-phosphooxyethyl)thiazole. Reaction R04448.
2. New starting compound: 4-Amino-5-hydroxymethyl-2-methylpyrimidine <=> 4-Amino-2-methyl-5-(phosphooxymethyl)pyrimidine. ATP + 4-Amino-5-hydroxymethyl-2-methylpyrimidine <=> ADP + 4-Amino-2-methyl-5-(phosphooxymethyl)pyrimidine (R03471, EC 2.7.1.49). Catalysed by hydroxymethylpyrimidine/phosphomethylpyrimidine kinase: UNDKW_0866, thiD.
3. 4-Amino-2-methyl-5-(phosphooxymethyl)pyrimidine <=> 4-Amino-5-hydroxymethyl-2-methylpyrimidine diphosphate. Reaction R04509 (UNDKW_0866, thiD), as in step 7 of reaction sequence 72.
4. 4-Amino-5-hydroxymethyl-2-methylpyrimidine diphosphate + 4-Methyl-5-(2-phosphooxyethyl)thiazole <=> Thiamin monophosphate. 4-Amino-5-hydroxymethyl-2-methylpyrimidine diphosphate + 4-Methyl-5-(2-phosphooxyethyl)thiazole <=> Diphosphate + Thiamin monophosphate (R03223, EC 2.5.1.3). Catalysed by thiamine-phosphate pyrophosphorylase: thiE.

[Reaction sequence 85 (genes listed for only part of it)]
1. Dimethylallyl diphosphate + Isopentenyl diphosphate <=> Geranyl diphosphate. Dimethylallyl diphosphate + Isopentenyl diphosphate <=> Diphosphate + Geranyl diphosphate (R01658, EC 2.5.1.1). Catalysed by farnesyl diphosphate synthase: ispA (UNDKW_4749).
2. Geranyl diphosphate + Isopentenyl diphosphate <=> trans,trans-Farnesyl diphosphate. Geranyl diphosphate + Isopentenyl diphosphate <=> Diphosphate + trans,trans-Farnesyl diphosphate (R02003, EC 2.5.1.10). Catalysed by farnesyl diphosphate synthase: ispA.
3. trans,trans-Farnesyl diphosphate + Isopentenyl diphosphate <=> Geranylgeranyl diphosphate. Reaction R02061.

[Reaction sequence 86 (genes listed for only part of it)]
1. L-Arginine <=> Agmatine. L-Arginine <=> Agmatine + CO2 (R00566, EC 4.1.1.19). Catalysed by arginine decarboxylase: UNDKW_2658.
2. Agmatine <=> Putrescine. Reaction R01157.
3. New starting compound: S-Adenosyl-L-methionine <=> S-Adenosylmethioninamine. Reaction R00178.
4. S-Adenosylmethioninamine + Putrescine <=> Spermidine. S-Adenosylmethioninamine + Putrescine <=> 5'-Methylthioadenosine + Spermidine (R01920, EC 2.5.1.16). Catalysed by spermidine synthase: UNDKW_1815, UNDKW_3071, UNDKW_3327.

[Reaction sequence 87 (genes listed for only part of it)]
1. Triacylglycerol <=> 1,2-Diacyl-sn-glycerol. Triacylglycerol + H2O <=> 1,2-Diacyl-sn-glycerol + Fatty acid (R02250, EC 3.1.1.3). Catalysed by triacylglycerol lipase: lipA (UNDKW_4744).
2. 1,2-Diacyl-sn-glycerol <=> 1-Acylglycerol. 1,2-Diacyl-sn-glycerol + H2O <=> 1-Acylglycerol + Fatty acid (R02687, EC 3.1.1.3). Catalysed by triacylglycerol lipase: lipA.
3. 1-Acylglycerol <=> Glycerol. Reaction R01351.

[Reaction sequence 88 (genes listed for only part of it)]
1. Octanoyl-[acp] <=> [Lipoyl-carrier protein E2]-N6-octanoyl-L-lysine. Reaction R12427.
2. [Lipoyl-carrier protein E2]-N6-octanoyl-L-lysine <=> Enzyme N6-(dihydrolipoyl)lysine. [Lipoyl-carrier protein E2]-N6-octanoyl-L-lysine + [Fe-S] cluster scaffold protein carrying a [4Fe-4S]2+ cluster + 2 S-Adenosyl-L-methionine + 2 Reduced [2Fe-2S] ferredoxin + 8 H+ <=> Enzyme N6-(dihydrolipoyl)lysine + [Fe-S] cluster scaffold protein + 2 Hydrogen sulfide + 4 Fe2+ + 2 L-Methionine + 2 5'-Deoxyadenosine + 2 Oxidized [2Fe-2S] ferredoxin (R12423, EC 2.8.1.8). Catalysed by lipoyl synthase: UNDKW_0438.
3. From the substrate of step 1: Octanoyl-[acp] <=> [Glycine cleavage system H]-N6-octanoyl-L-lysine. Reaction R12428.
4. [Glycine cleavage system H]-N6-octanoyl-L-lysine <=> Dihydrolipoylprotein. [Glycine cleavage system H]-N6-octanoyl-L-lysine + [Fe-S] cluster scaffold protein carrying a [4Fe-4S]2+ cluster + 2 S-Adenosyl-L-methionine + 2 Reduced [2Fe-2S] ferredoxin + 8 H+ <=> Dihydrolipoylprotein + [Fe-S] cluster scaffold protein + 2 Hydrogen sulfide + 4 Fe2+ + 2 L-Methionine + 2 5'-Deoxyadenosine + 2 Oxidized [2Fe-2S] ferredoxin (R12424, EC 2.8.1.8). Catalysed by lipoyl synthase: UNDKW_0438.

[Reaction sequence 89 (genes listed for only part of it)]
1. Sedoheptulose 7-phosphate <=> D-glycero-alpha-D-manno-Heptose 7-phosphate (R09769, EC 5.3.1.28). Catalysed by D-sedoheptulose 7-phosphate isomerase: gmhA.
2. D-glycero-alpha-D-manno-Heptose 7-phosphate <=> D-glycero-alpha-D-manno-Heptose 1,7-bisphosphate. Reaction R09770.
3. D-glycero-alpha-D-manno-Heptose 1,7-bisphosphate <=> D-glycero-alpha-D-manno-Heptose 1-phosphate. D-glycero-alpha-D-manno-Heptose 1,7-bisphosphate + H2O <=> D-glycero-alpha-D-manno-Heptose 1-phosphate + Orthophosphate (R09771, EC 3.1.3.83). Catalysed by D-glycero-D-manno-heptose 1,7-bisphosphate phosphatase: UNDKW_1193.
4. D-glycero-alpha-D-manno-Heptose 1-phosphate <=> GDP-D-glycero-alpha-D-manno-heptose. Reaction R09772.

[Reaction sequence 90 (genes listed for only part of it)]
1. S,S-Dimethyl-beta-propiothetin <=> 3-(Methylthio)propanoate. Reaction R10333.
2. 3-(Methylthio)propanoate <=> 3-(Methylthio)propanoyl-CoA. ATP + 3-(Methylthio)propanoate + CoA <=> AMP + Diphosphate + 3-(Methylthio)propanoyl-CoA (R10820, EC 6.2.1.44). Catalysed by 3-(methylthio)propionyl---CoA ligase: UNDKW_2415.
3. 3-(Methylthio)propanoyl-CoA <=> 3-(Methylthio)acryloyl-CoA. 3-(Methylthio)propanoyl-CoA + Acceptor <=> 3-(Methylthio)acryloyl-CoA + Reduced acceptor (R11130, EC 1.3.99.41). Catalysed by 3-(methylsulfanyl)propanoyl-CoA dehydrogenase: UNDKW_0741, UNDKW_3386.
4. 3-(Methylthio)acryloyl-CoA <=> Methanethiol + Acetaldehyde. Reaction R10936.

[Further reactions]
- (25R)-3alpha,7alpha,12alpha-Trihydroxy-5beta-cholestan-26-oyl-CoA <=> (25S)-3alpha,7alpha,12alpha-Trihydroxy-5beta-cholestan-26-oyl-CoA (R08734, EC 5.1.99.4). Catalysed by alpha-methylacyl-CoA racemase: UNDKW_2343.
- (25R)-3alpha,7alpha-Dihydroxy-5beta-cholestanoyl-CoA <=> (25S)-3alpha,7alpha-Dihydroxy-5beta-cholestanoyl-CoA (R08739, EC 5.1.99.4). Catalysed by alpha-methylacyl-CoA racemase: UNDKW_2343.
- 3-Oxopropanoate <=> 3-Hydroxypropanoate. 3-Hydroxypropanoate + NADP+ <=> 3-Oxopropanoate + NADPH + H+ (R09289, EC 1.1.1.-). Catalysed by 3-hydroxy acid dehydrogenase / malonic semialdehyde reductase: UNDKW_1393.
- 3-Hydroxypropionyl-CoA <=> Propenoyl-CoA. 3-Hydroxypropionyl-CoA <=> Propenoyl-CoA + H2O (R03045, EC 4.2.1.17). Catalysed by enoyl-CoA hydratase: UNDKW_4830; 3-hydroxyacyl-CoA dehydrogenase / enoyl-CoA hydratase / 3-hydroxybutyryl-CoA epimerase: UNDKW_3163.
- 2-Hydroxymuconate <=> gamma-Oxalocrotonate (R03966, EC 5.3.2.6). Catalysed by 4-oxalocrotonate tautomerase: UNDKW_0600, UNDKW_5368, UNDKW_5494.
- 2-Hydroxy-5-methyl-cis,cis-muconate <=> 2-Oxo-5-methyl-cis-muconate (R05389, EC 5.3.2.6). Catalysed by 4-oxalocrotonate tautomerase: UNDKW_0600, UNDKW_5368, UNDKW_5494.
- 3-Oxo-OPC8-CoA <=> OPC6-CoA. OPC6-CoA + Acetyl-CoA <=> CoA + 3-Oxo-OPC8-CoA (R07891, EC 2.3.1.16). Catalysed by acetyl-CoA acyltransferase: UNDKW_0743.
- 3-Oxo-OPC6-CoA <=> OPC4-CoA. OPC4-CoA + Acetyl-CoA <=> CoA + 3-Oxo-OPC6-CoA (R07895, EC 2.3.1.16). Catalysed by acetyl-CoA acyltransferase: UNDKW_0743.
- 3-Oxo-OPC4-CoA <=> (+)-7-Isojasmonic acid CoA. (+)-7-Isojasmonic acid CoA + Acetyl-CoA <=> CoA + 3-Oxo-OPC4-CoA (R07899, EC 2.3.1.16). Catalysed by acetyl-CoA acyltransferase: UNDKW_0743.
- Acetoacetyl-CoA <=> (R)-3-Hydroxybutanoyl-CoA. (R)-3-Hydroxybutanoyl-CoA + NADP+ <=> Acetoacetyl-CoA + NADPH + H+ (R01977, EC 1.1.1.36). Catalysed by acetoacetyl-CoA reductase: phbB-1 (UNDKW_2739).
- 2-Oxoglutarate <=> L-Glutamate. L-Glutamate + NADP+ + H2O <=> 2-Oxoglutarate + Ammonia + NADPH + H+ (R00248, EC 1.4.1.13, 1.4.1.3). Catalysed by glutamate dehydrogenase (NAD(P)+): gdhA (UNDKW_4818); glutamate synthase (NADPH) large chain: gltB (UNDKW_4968); glutamate synthase (NADPH) small chain: gltD (UNDKW_4967).
- D-Erythrose 4-phosphate + Glycerone phosphate <=> Sedoheptulose 1,7-bisphosphate. Sedoheptulose 1,7-bisphosphate <=> Glycerone phosphate + D-Erythrose 4-phosphate (R01829, EC 4.1.2.13). Catalysed by fructose-bisphosphate aldolase, class II: cbbA.
- 5'-Methylthioadenosine <=> S-Methyl-5-thio-D-ribose 1-phosphate. 5'-Methylthioadenosine + Orthophosphate <=> Adenine + S-Methyl-5-thio-D-ribose 1-phosphate (R01402, EC 2.4.2.28). Catalysed by purine-nucleoside/S-methyl-5'-thioadenosine phosphorylase / adenosine deaminase: UNDKW_2742.
- 4-Methylthio-2-oxobutanoic acid <=> L-Methionine. 4-Methylthio-2-oxobutanoic acid + L-Glutamate <=> L-Methionine + 2-Oxoglutarate (R07396, EC 2.6.1.57). Catalysed by aromatic-amino-acid transaminase: UNDKW_2346, tyrB.
- Uroporphyrinogen III <=> Precorrin 2. 2 S-Adenosyl-L-methionine + Uroporphyrinogen III <=> 2 S-Adenosyl-L-homocysteine + Precorrin 2 (R03194, EC 2.1.1.107). Catalysed by uroporphyrin-III C-methyltransferase: cobA-1 (UNDKW_2953); uroporphyrin-III C-methyltransferase: UNDKW_2103.
- Sirohydrochlorin <=> Cobalt-sirohydrochlorin. Sirohydrochlorin + Cobalt ion <=> Cobalt-sirohydrochlorin + 2 H+ (R05807, EC 4.99.1.3). Catalysed by sirohydrochlorin cobaltochelatase: UNDKW_2955.
- Cobyrinate <=> Cob(II)yrinate a,c diamide. Cobyrinate + 2 L-Glutamine + 2 ATP + 2 H2O <=> Cob(II)yrinate a,c diamide + 2 L-Glutamate + 2 ADP + 2 Orthophosphate (R05815, EC 6.3.5.11). Catalysed by cobyrinic acid a,c-diamide synthase: cobB (UNDKW_1835).
- Geranylgeranyl diphosphate <=> Prephytoene diphosphate. 2 Geranylgeranyl diphosphate <=> Diphosphate + Prephytoene diphosphate (R02065, EC 2.5.1.32). Catalysed by 15-cis-phytoene synthase: UNDKW_1932.
- Prephytoene diphosphate <=> 15-cis-Phytoene. Prephytoene diphosphate <=> Diphosphate + 15-cis-Phytoene (R04218, EC 2.5.1.32). Catalysed by 15-cis-phytoene synthase: UNDKW_1932.
- trans-Anhydromevalonate 5-phosphate <=> Isopentenyl phosphate. trans-Anhydromevalonate 5-phosphate <=> Isopentenyl phosphate + CO2 (R12895, EC 4.1.1.126). Catalysed by flavin prenyltransferase: ubiX.
- 5-Methylphenazine-1-carboxylate <=> Pyocyanine. 5-Methylphenazine-1-carboxylate + NADH + Oxygen <=> Pyocyanine + NAD+ + CO2 + H2O (R11346, EC 1.14.13.218). Catalysed by 5-methylphenazine-1-carboxylate 1-monooxygenase: UNDKW_5855.
- 5-Oxopentanoate <=> Glutarate. 5-Oxopentanoate + NAD+ + H2O <=> Glutarate + NADH + H+ (R02401, EC 1.2.1.20). Catalysed by succinate-semialdehyde dehydrogenase / glutarate-semialdehyde dehydrogenase: gabD (UNDKW_0898).
- Glutaryl-CoA <=> Crotonoyl-CoA. Glutaryl-CoA + Electron-transferring flavoprotein <=> Crotonoyl-CoA + Reduced electron-transferring flavoprotein + CO2 (R02488, EC 1.3.8.6). Catalysed by glutaryl-CoA dehydrogenase: gcdH (UNDKW_2172).
- L-Lysine <=> D-Lysine (R00460, EC 5.1.1.10). Catalysed by amino-acid racemase: UNDKW_1536.
- L-2-Aminoadipate <=> 2-Oxoadipate. L-2-Aminoadipate + 2-Oxoglutarate <=> 2-Oxoadipate + L-Glutamate (R01939, EC 2.6.1.39). Catalysed by 2-aminoadipate transaminase: UNDKW_1368.
- Hydrogenobyrinate <=> Hydrogenobyrinate a,c diamide. Hydrogenobyrinate + 2 L-Glutamine + 2 ATP + 2 H2O <=> Hydrogenobyrinate a,c diamide + 2 Orthophosphate + 2 L-Glutamate + 2 ADP (R05224, EC 6.3.5.9). Catalysed by cobyrinic acid a,c-diamide synthase: cobB.
- 2-Phosphoglycolate <=> Glycolate. 2-Phosphoglycolate + H2O <=> Glycolate + Orthophosphate (R01334, EC 3.1.3.18). Catalysed by phosphoglycolate phosphatase: UNDKW_2787, gph-2 (UNDKW_4834).
- Glycolate + Oxygen <=> Glyoxylate + Hydrogen peroxide (R00475, EC 1.1.3.15). Catalysed by glycolate dehydrogenase FAD-linked subunit: glcD (UNDKW_0914); glycolate dehydrogenase FAD-binding subunit: glcE (UNDKW_0915); glycolate dehydrogenase iron-sulfur subunit: glcF (UNDKW_0916).
- Glyoxylate + L-Glutamate <=> 2-Oxoglutarate + Glycine. Glycine + 2-Oxoglutarate <=> Glyoxylate + L-Glutamate (R00372, EC 2.6.1.-). Catalysed by 2-aminoadipate transaminase: UNDKW_1368.
- Glyoxylate <=> Glycine. L-Alanine + Glyoxylate <=> Pyruvate + Glycine (R00369, EC 2.6.1.-). Catalysed by 2-aminoadipate transaminase: UNDKW_1368.
- Hydroxypyruvate <=> D-Glycerate. D-Glycerate + NADP+ <=> Hydroxypyruvate + NADPH + H+ (R01392, EC 1.1.1.79, 1.1.1.81). Catalysed by glyoxylate/hydroxypyruvate/2-ketogluconate reductase: UNDKW_2834.
- Uridine <=> alpha-D-Ribose 1-phosphate. Uridine + Orthophosphate <=> Uracil + alpha-D-Ribose 1-phosphate (R01876, EC 2.4.2.2). Catalysed by purine/pyrimidine-nucleoside phosphorylase: UNDKW_1711.
- Demethylmenaquinol <=> Menaquinol. Demethylmenaquinol + S-Adenosyl-L-methionine <=> Menaquinol + S-Adenosyl-L-homocysteine (R09736, EC 2.1.1.163). Catalysed by demethylmenaquinone methyltransferase / 2-methoxy-6-polyprenyl-1,4-benzoquinol methylase: ubiE.
- trans-3-Hydroxycinnamate <=> trans-2,3-Dihydroxycinnamate. trans-3-Hydroxycinnamate + Oxygen + NADH + H+ <=> trans-2,3-Dihydroxycinnamate + H2O + NAD+ (R06787, EC 1.14.13.127). Catalysed by 3-(3-hydroxy-phenyl)propionate hydroxylase: UNDKW_5040.
- Coproporphyrin III <=> Fe-coproporphyrin III. Fe-coproporphyrin III + 2 H+ <=> Coproporphyrin III + Fe2+ (R11329, EC 4.99.1.9). Catalysed by protoporphyrin/coproporphyrin ferrochelatase: hemH.
- Pyruvate <=> L-Alanine. L-Alanine + 2-Oxoglutarate <=> Pyruvate + L-Glutamate (R00258, EC 2.6.1.2). Catalysed by alanine-synthesizing transaminase: UNDKW_2401.
- Anthraniloyl-CoA <=> 2-Methylquinolin-4-ol. Anthraniloyl-CoA + 2 Malonyl-CoA <=> 2-Methylquinolin-4-ol + 3 CO2 + 3 CoA (R12049, EC 2.3.1.-). Catalysed by acyl carrier protein: acpP (UNDKW_2460).
- Indoleglycerol phosphate <=> Indole. Indoleglycerol phosphate <=> Indole + D-Glyceraldehyde 3-phosphate (R02340, EC 4.2.1.20). Catalysed by tryptophan synthase alpha chain: trpA; tryptophan synthase beta chain: trpB.
- Acetate <=> Acetyl-CoA. ATP + Acetate + CoA <=> AMP + Diphosphate + Acetyl-CoA (R00235, EC 6.2.1.1). Catalysed by acetyl-CoA synthetase: acsA (UNDKW_2357), UNDKW_2807.
- 5,10-Methylenetetrahydrofolate <=> 5-Methyltetrahydrofolate. 5-Methyltetrahydrofolate + NAD+ <=> 5,10-Methylenetetrahydrofolate + NADH + H+ (R07168, EC 1.5.1.54). Catalysed by methylenetetrahydrofolate reductase (NADH): metF (UNDKW_0534).
- Thiamin monophosphate <=> Thiamine. Thiamin monophosphate + H2O <=> Thiamine + Orthophosphate (R02135, EC 3.1.3.100). Catalysed by ribosome biogenesis GTPase / thiamine phosphate phosphatase: rsgA (UNDKW_1721), rsgA (UNDKW_3930).
- L-Tryptophan <=> Tryptamine. L-Tryptophan <=> Tryptamine + CO2 (R00685, EC 4.1.1.105, 4.1.1.28). Catalysed by aromatic-L-amino-acid/L-tryptophan decarboxylase: UNDKW_1612.
- Naphthalene <=> cis-1,2-Dihydronaphthalene-1,2-diol. Naphthalene + Oxygen + NADH + H+ <=> cis-1,2-Dihydronaphthalene-1,2-diol + NAD+ (R02968, EC 1.14.12.12). Catalysed by naphthalene 1,2-dioxygenase ferredoxin component: ndoA; naphthalene 1,2-dioxygenase ferredoxin reductase component: UNDKW_4644.
- 5-Hydroxyisourate <=> 5-Hydroxy-2-oxo-4-ureido-2,5-dihydro-1H-imidazole-5-carboxylate. 5-Hydroxyisourate + H2O <=> 5-Hydroxy-2-oxo-4-ureido-2,5-dihydro-1H-imidazole-5-carboxylate (R06601, EC 3.5.2.17). Catalysed by 5-hydroxyisourate hydrolase: UNDKW_5661.
- (S)-Allantoin <=> Allantoate. (S)-Allantoin + H2O <=> Allantoate (R02425, EC 3.5.2.5). Catalysed by allantoinase: UNDKW_0018.
- L-Threonine <=> 2-Oxobutanoate. L-Threonine <=> 2-Oxobutanoate + Ammonia (R00996, EC 4.3.1.19). Catalysed by threonine dehydratase: ilvA (UNDKW_0674), UNDKW_2322; L-serine/L-threonine ammonia-lyase: UNDKW_5403.
- L-Cystathionine <=> L-Cysteine. L-Cystathionine + H2O <=> L-Cysteine + Ammonia + 2-Oxobutanoate (R01001, EC 4.4.1.1). Catalysed by cystathionine gamma-lyase: UNDKW_1032.
- L-Tryptophan <=> 7-Chloro-L-tryptophan. L-Tryptophan + FADH2 + Cl- + Oxygen + H+ <=> 7-Chloro-L-tryptophan + FAD + 2 H2O (R09570, EC 1.14.19.9). Catalysed by tryptophan 7-halogenase: UNDKW_1057.
- 7,8-Dihydroneopterin 3'-triphosphate <=> 6-Pyruvoyltetrahydropterin. 7,8-Dihydroneopterin 3'-triphosphate <=> 6-Pyruvoyltetrahydropterin + Triphosphate (R04286, EC 4.2.3.12). Catalysed by 6-pyruvoyltetrahydropterin/6-carboxytetrahydropterin synthase: UNDKW_2695.
- L-Serine <=> O-Acetyl-L-serine. L-Serine + Acetyl-CoA <=> O-Acetyl-L-serine + CoA (R00586, EC 2.3.1.30). Catalysed by serine O-acetyltransferase: UNDKW_0234, cysE (UNDKW_2223).
- L-Tyrosine <=> Tyramine. L-Tyrosine <=> Tyramine + CO2 (R00736, EC 4.1.1.28). Catalysed by aromatic-L-amino-acid/L-tryptophan decarboxylase: UNDKW_1612.
- Futalosine <=> Dehypoxanthine futalosine. Futalosine + H2O <=> Dehypoxanthine futalosine + Hypoxanthine (R08587, EC 3.2.2.26). Catalysed by futalosine hydrolase: mqnB (UNDKW_3730).
- (2R)-3-Sulfolactate <=> 3-Sulfopyruvate. (2R)-3-Sulfolactate + NAD+ <=> 3-Sulfopyruvate + NADH + H+ (R07136, EC 1.1.1.37). Catalysed by malate dehydrogenase: mdH.
- L-Arginine <=> L-Ornithine + Urea. L-Arginine + H2O <=> L-Ornithine + Urea (R00551, EC 3.5.3.1). Catalysed by arginase: UNDKW_0987, UNDKW_2556.
- Propanoyl-CoA <=> Propenoyl-CoA. Electron-transferring flavoprotein + Propanoyl-CoA <=> Reduced electron-transferring flavoprotein + Propenoyl-CoA (R04432, EC 1.3.8.1). Catalysed by butyryl-CoA dehydrogenase: acads.
- 3-Oxopropanoate <=> Acetyl-CoA. 3-Oxopropanoate + CoA + NAD+ <=> Acetyl-CoA + CO2 + NADH + H+ (R00705, EC 1.2.1.18, 1.2.1.27). Catalysed by malonate-semialdehyde dehydrogenase (acetylating) / methylmalonate-semialdehyde dehydrogenase: mmsA (UNDKW_1263), mmsA (UNDKW_3694), mmsA (UNDKW_5550).
- 3-Oxopropanoate <=> Acetyl-CoA. 3-Oxopropanoate + CoA + NADP+ <=> Acetyl-CoA + CO2 + NADPH + H+ (R00706, EC 1.2.1.18). Catalysed by malonate-semialdehyde dehydrogenase (acetylating) / methylmalonate-semialdehyde dehydrogenase: mmsA.
- 5-Carboxymethyl-2-hydroxymuconate <=> 5-Carboxy-2-oxohept-3-enedioate (R04379, EC 5.3.3.10). Catalysed by 5-carboxymethyl-2-hydroxymuconate isomerase: hpcD (UNDKW_1160).
- L-Serine <=> Pyruvate. L-Serine <=> Pyruvate + Ammonia (R00220, EC 4.3.1.17, 4.3.1.19). Catalysed by L-serine dehydratase: UNDKW_2636; threonine dehydratase: ilvA, UNDKW_2322; L-serine/L-threonine ammonia-lyase: UNDKW_5403.
- 8-Amino-7-(carboxyamino)nonanoate <=> Dethiobiotin. 8-Amino-7-(carboxyamino)nonanoate + ATP <=> Dethiobiotin + ADP + Orthophosphate (R12934, EC 6.3.3.3). Catalysed by dethiobiotin synthetase: bioD.
- L-Histidine <=> Hercynine. L-Histidine + 3 S-Adenosyl-L-methionine + H+ <=> Hercynine + 3 S-Adenosyl-L-homocysteine (R01169, EC 2.1.1.44). Catalysed by L-histidine Nalpha-methyltransferase: UNDKW_5371.
- 1D-myo-Inositol 3-phosphate <=> myo-Inositol. 1D-myo-Inositol 3-phosphate + H2O <=> myo-Inositol + Orthophosphate (R01187, EC 3.1.3.25). Catalysed by myo-inositol-1(or 4)-monophosphatase: suhB (UNDKW_2367).
- 5-Hydroxy-L-tryptophan <=> Serotonin. 5-Hydroxy-L-tryptophan <=> Serotonin + CO2 (R02701, EC 4.1.1.28). Catalysed by aromatic-L-amino-acid/L-tryptophan decarboxylase: UNDKW_1612.
- 3,4-Dihydroxy-L-phenylalanine <=> Dopamine. 3,4-Dihydroxy-L-phenylalanine <=> Dopamine + CO2 (R02080, EC 4.1.1.28). Catalysed by aromatic-L-amino-acid/L-tryptophan decarboxylase: UNDKW_1612.
- (S)-Malate <=> Pyruvate + CO2. (S)-Malate + NADP+ <=> Pyruvate + CO2 + NADPH + H+ (R00216, EC 1.1.1.40). Catalysed by malate dehydrogenase (oxaloacetate-decarboxylating)(NADP+): maeB (UNDKW_1906).
- D-Galactose <=> alpha-D-Galactose (R10619, EC 5.1.3.3). Catalysed by aldose 1-epimerase: galM (UNDKW_4168).

The pathway described above: Metabolic pathways - Undibacterium sp. KW1
KEGG pathway und01100
